Organism: Caenorhabditis elegans
Category: Metabolite Pathway / Metabolic

## Description
A triglyceride (TG, triacylglycerol, TAG, or triacylglyceride) is an ester derived from glycerol and three fatty acids. Triglycerides are the main constituents of body fat in humans and other animals, as well as vegetable fat (Wikipedia). De novo biosynthesis of triglycerides is also known as the phosphatidic acid pathway. All membrane-localized enzymes are coloured dark green in the image. First, dihydroxyacetone phosphate (or glycerone phosphate) from glycolysis is used by the cytoplasmic enzyme glycerol-3-phosphate dehydrogenase [NAD(+)] to synthesize sn-glycerol 3-phosphate. Second, the mitochondrial outer membrane enzyme glycerol-3-phosphate acyltransferase esterifies an acyl-group to the sn-1 position of sn-glycerol 3-phosphate to form 1-acyl-sn-glycerol 3-phosphate (lysophosphatidic acid or LPA). The next three steps are localized to the endoplasmic reticulum membrane. The enzyme 1-acyl-sn-glycerol-3-phosphate acyltransferase converts LPA into phosphatidic acid (1,2-diacyl-sn-glycerol 3-phosphate) by esterifying an acyl-group to the sn-2 position of the glycerol backbone. Next, phosphatidate phosphatase catalyzes the conversion of phosphatidic acid into diacylglycerol. Last, the enzyme diacylglycerol O-acyltransferase synthesizes triacylglycerol from diacylglycerol and a fatty acyl-CoA.

## Steps
1. NADH + Dihydroxyacetone phosphate + Hydrogen Ion => NAD + Glycerol 3-phosphate; catalyst: Glycerol-3-phosphate dehydrogenase [NAD(+)], cytoplasmic (gpdh-2)
2. Dihomo-gamma-Linolenoyl-CoA + Glycerol 3-phosphate => Coenzyme A + LPA(20:3(8Z,11Z,14Z)/0:0); catalyst: Probable glycerol-3-phosphate acyltransferase, mitochondrial (acl-6)
3. Transport: LPA(20:3(8Z,11Z,14Z)/0:0) [Mitochondrial Outer Membrane] => LPA(20:3(8Z,11Z,14Z)/0:0) [Endoplasmic Reticulum Membrane]
4. Dihomo-gamma-Linolenoyl-CoA + LPA(20:3(8Z,11Z,14Z)/0:0) => Coenzyme A + PA(20:3(8Z,11Z,14Z)/20:3(8Z,11Z,14Z)); catalyst: Putative 1-acyl-sn-glycerol-3-phosphate acyltransferase acl-1 (acl-1)
5. Water + PA(20:3(8Z,11Z,14Z)/20:3(8Z,11Z,14Z)) => DG(20:3(8Z,11Z,14Z)/20:3(8Z,11Z,14Z)/0:0) + Phosphate; catalyst: LiPIN (Mammalian lipodystrophy associated) homolog (lpin-1)
6. Arachidonyl-CoA + DG(20:3(8Z,11Z,14Z)/20:3(8Z,11Z,14Z)/0:0) => Coenzyme A + TG(20:3(8Z,11Z,14Z)/20:3(8Z,11Z,14Z)/20:4(5Z,8Z,11Z,14Z)); catalyst: O-acyltransferase (mboa-2)

## Linked pathways
Glycolysis via Dihydroxyacetone phosphate

## Proteins
Probable glycerol-3-phosphate dehydrogenase 2 (gpdh-2, P34517); O-acyltransferase (mboa-2, Q9NCE1); LiPIN (Mammalian lipodystrophy associated) homolog (lpin-1, Q9XXT5); Putative 1-acyl-sn-glycerol-3-phosphate acyltransferase acl-1 (acl-1, Q93841); Probable glycerol-3-phosphate acyltransferase, mitochondrial (acl-6, Q22949)

## Metabolites
Arachidonyl-CoA; Coenzyme A; DG(20:3(8Z,11Z,14Z)/20:3(8Z,11Z,14Z)/0:0); Dihomo-gamma-Linolenoyl-CoA; Dihydroxyacetone phosphate; Glycerol 3-phosphate; Hydrogen Ion; LPA(20:3(8Z,11Z,14Z)/0:0); NAD; NADH; PA(20:3(8Z,11Z,14Z)/20:3(8Z,11Z,14Z)); Phosphate; TG(20:3(8Z,11Z,14Z)/20:3(8Z,11Z,14Z)/20:4(5Z,8Z,11Z,14Z)); Water

## References
PMID 8944226, PMID 28978773, PMID 26121959, PMID 7906398, PMID 9851916, PMID 11171173

Pathway: De Novo Triacylglycerol Biosynthesis TG(20:3(8Z,11Z,14Z)/20:3(8Z,11Z,14Z)/20:4(5Z,8Z,11Z,14Z)) (SMP0086385, PW087404)